A KEGG organism pathway
Organism: Burkholderia sola (Prokaryotes > Bacteria > Betaproteobacteria > Burkholderia)
Genes are placed on KEGG's reference pathway by orthology. The organism may not use every step.
Only part of this genome's gene assignments is listed here. (part 1 of 3)

[Reaction sequence 1]
1. GTP <=> Formamidopyrimidine nucleoside triphosphate. GTP + H2O <=> Formamidopyrimidine nucleoside triphosphate (R00428, EC 3.5.4.16). Catalysed by GTP cyclohydrolase IB: folE2 (ACVQKU_28475).
2. Formamidopyrimidine nucleoside triphosphate <=> 2,5-Diaminopyrimidine nucleoside triphosphate. Formamidopyrimidine nucleoside triphosphate + H2O <=> 2,5-Diaminopyrimidine nucleoside triphosphate + Formate (R05046, EC 3.5.4.16). Catalysed by GTP cyclohydrolase IB: folE2.
3. 2,5-Diaminopyrimidine nucleoside triphosphate <=> 2,5-Diamino-6-(5'-triphosphoryl-3',4'-trihydroxy-2'-oxopentyl)-amino-4-oxopyrimidine (R05048, EC 3.5.4.16). Catalysed by GTP cyclohydrolase IB: folE2.
4. 2,5-Diamino-6-(5'-triphosphoryl-3',4'-trihydroxy-2'-oxopentyl)-amino-4-oxopyrimidine <=> 7,8-Dihydroneopterin 3'-triphosphate. 7,8-Dihydroneopterin 3'-triphosphate + H2O <=> 2,5-Diamino-6-(5'-triphosphoryl-3',4'-trihydroxy-2'-oxopentyl)-amino-4-oxopyrimidine (R04639, EC 3.5.4.16). Catalysed by GTP cyclohydrolase IB: folE2.
5. 7,8-Dihydroneopterin 3'-triphosphate <=> 6-Carboxy-5,6,7,8-tetrahydropterin. 7,8-Dihydroneopterin 3'-triphosphate + H2O <=> 6-Carboxy-5,6,7,8-tetrahydropterin + Acetaldehyde + Triphosphate (R09959, EC 4.1.2.50). Catalysed by 6-pyruvoyltetrahydropterin/6-carboxytetrahydropterin synthase: queD (ACVQKU_16245).
6. 6-Carboxy-5,6,7,8-tetrahydropterin <=> 7-Carboxy-7-carbaguanine. 6-Carboxy-5,6,7,8-tetrahydropterin <=> 7-Carboxy-7-carbaguanine + Ammonia (R10002, EC 4.3.99.3). Catalysed by 7-carboxy-7-deazaguanine synthase: queE (ACVQKU_16250).
7. 7-Carboxy-7-carbaguanine <=> 7-Cyano-7-carbaguanine. 2 ATP + Ammonia + 7-Carboxy-7-carbaguanine <=> 2 AMP + 2 Diphosphate + 7-Cyano-7-carbaguanine (R09978, EC 6.3.4.20). Catalysed by 7-cyano-7-deazaguanine synthase: queC (ACVQKU_16255).
8. 7-Cyano-7-carbaguanine <=> 7-Aminomethyl-7-carbaguanine. 7-Aminomethyl-7-carbaguanine + 2 NADP+ <=> 7-Cyano-7-carbaguanine + 2 NADPH + 2 H+ (R07605, EC 1.7.1.13). Catalysed by 7-cyano-7-deazaguanine reductase: queF (ACVQKU_14285).

[Reaction sequence 2 (genes listed for only part of it)]
1. 5-Phospho-alpha-D-ribose 1-diphosphate + L-Glutamine <=> 5-Phosphoribosylamine. 5-Phosphoribosylamine + Diphosphate + L-Glutamate <=> L-Glutamine + 5-Phospho-alpha-D-ribose 1-diphosphate + H2O (R01072, EC 2.4.2.14). Catalysed by amidophosphoribosyltransferase: purF (ACVQKU_28045).
2. 5-Phosphoribosylamine <=> 5'-Phosphoribosylglycinamide. Reaction R04144.
3. 5'-Phosphoribosylglycinamide <=> 5'-Phosphoribosyl-N-formylglycinamide. Reaction R04325 or R06974.
4. 5'-Phosphoribosyl-N-formylglycinamide <=> 2-(Formamido)-N1-(5'-phosphoribosyl)acetamidine. ATP + 5'-Phosphoribosyl-N-formylglycinamide + L-Glutamine + H2O <=> ADP + Orthophosphate + 2-(Formamido)-N1-(5'-phosphoribosyl)acetamidine + L-Glutamate (R04463, EC 6.3.5.3). Catalysed by phosphoribosylformylglycinamidine synthase: purL (ACVQKU_10025).
5. 2-(Formamido)-N1-(5'-phosphoribosyl)acetamidine <=> Aminoimidazole ribotide. ATP + 2-(Formamido)-N1-(5'-phosphoribosyl)acetamidine <=> ADP + Orthophosphate + Aminoimidazole ribotide (R04208, EC 6.3.3.1). Catalysed by phosphoribosylformylglycinamidine cyclo-ligase: purM (ACVQKU_03705).
6. Aminoimidazole ribotide <=> 5-Carboxyamino-1-(5-phospho-D-ribosyl)imidazole. Reaction R07404.
7. 5-Carboxyamino-1-(5-phospho-D-ribosyl)imidazole <=> 1-(5-Phospho-D-ribosyl)-5-amino-4-imidazolecarboxylate. Reaction R07405.
8. 1-(5-Phospho-D-ribosyl)-5-amino-4-imidazolecarboxylate <=> 1-(5'-Phosphoribosyl)-5-amino-4-(N-succinocarboxamide)-imidazole. Reaction R04591.
9. 1-(5'-Phosphoribosyl)-5-amino-4-(N-succinocarboxamide)-imidazole <=> 1-(5'-Phosphoribosyl)-5-amino-4-imidazolecarboxamide. 1-(5'-Phosphoribosyl)-5-amino-4-(N-succinocarboxamide)-imidazole <=> Fumarate + 1-(5'-Phosphoribosyl)-5-amino-4-imidazolecarboxamide (R04559, EC 4.3.2.2). Catalysed by adenylosuccinate lyase: purB (ACVQKU_03205).
10. 1-(5'-Phosphoribosyl)-5-amino-4-imidazolecarboxamide <=> 1-(5'-Phosphoribosyl)-5-formamido-4-imidazolecarboxamide. 10-Formyltetrahydrofolate + 1-(5'-Phosphoribosyl)-5-amino-4-imidazolecarboxamide <=> Tetrahydrofolate + 1-(5'-Phosphoribosyl)-5-formamido-4-imidazolecarboxamide (R04560, EC 2.1.2.3). Catalysed by phosphoribosylaminoimidazolecarboxamide formyltransferase / IMP cyclohydrolase: purH (ACVQKU_03335).
11. 1-(5'-Phosphoribosyl)-5-formamido-4-imidazolecarboxamide <=> IMP. IMP + H2O <=> 1-(5'-Phosphoribosyl)-5-formamido-4-imidazolecarboxamide (R01127, EC 3.5.4.10). Catalysed by phosphoribosylaminoimidazolecarboxamide formyltransferase / IMP cyclohydrolase: purH.

[Reaction sequence 3 (genes listed for only part of it)]
1. Oxaloacetate + Propanoyl-CoA <=> 2-Methylcitrate. 2-Methylcitrate + CoA <=> Propanoyl-CoA + Oxaloacetate + H2O (R00931, EC 2.3.3.5). Catalysed by 2-methylcitrate synthase: prpC (ACVQKU_20420).
2. 2-Methylcitrate <=> 2-Methyl-trans-aconitate. 2-Methylcitrate <=> 2-Methyl-trans-aconitate + H2O (R11263, EC 4.2.1.117). Catalysed by 2-methylcitrate dehydratase (2-methyl-trans-aconitate forming): acnD (ACVQKU_20425).
3. 2-Methyl-trans-aconitate <=> (Z)-But-2-ene-1,2,3-tricarboxylate (R11264, EC 5.3.3.-). Catalysed by 2-methylaconitate isomerase: prpF (ACVQKU_20430).
4. (Z)-But-2-ene-1,2,3-tricarboxylate <=> (2S,3R)-3-Hydroxybutane-1,2,3-tricarboxylate. (2S,3R)-3-Hydroxybutane-1,2,3-tricarboxylate <=> (Z)-But-2-ene-1,2,3-tricarboxylate + H2O (R04425, EC 4.2.1.99). Catalysed by aconitate hydratase 2 / 2-methylisocitrate dehydratase: acnB (ACVQKU_24270).
5. (2S,3R)-3-Hydroxybutane-1,2,3-tricarboxylate <=> Succinate. (2S,3R)-3-Hydroxybutane-1,2,3-tricarboxylate <=> Pyruvate + Succinate (R00409, EC 4.1.3.30). Catalysed by methylisocitrate lyase: prpB (ACVQKU_20415).
6. Succinate <=> Fumarate. Reaction R02164.
7. Fumarate <=> (S)-Malate. (S)-Malate <=> Fumarate + H2O (R01082, EC 4.2.1.2). Catalysed by fumarate hydratase, class II: fumC (ACVQKU_05225).
8. (S)-Malate <=> Oxaloacetate. Reaction R00342 or R00361.

[Reaction sequence 4 (genes listed for only part of it)]
1. Oxaloacetate + Acetyl-CoA <=> Citrate. Citrate + CoA <=> Acetyl-CoA + H2O + Oxaloacetate (R00351, EC 2.3.3.5). Catalysed by 2-methylcitrate synthase: prpC.
2. Citrate <=> Isocitrate. Citrate <=> cis-Aconitate + H2O (R01325, EC 4.2.1.3). Catalysed by aconitate hydratase 2 / 2-methylisocitrate dehydratase: acnB. Then: Isocitrate <=> cis-Aconitate + H2O (R01900, EC 4.2.1.3). Catalysed by aconitate hydratase 2 / 2-methylisocitrate dehydratase: acnB. Alternatively: Citrate <=> Isocitrate (R01324, EC 4.2.1.3). Catalysed by aconitate hydratase 2 / 2-methylisocitrate dehydratase: acnB.
3. Isocitrate <=> 2-Oxoglutarate. Reaction R01899 then R00268 or R00267 or R00709.

[Reaction sequence 5 (genes listed for only part of it)]
1. Xanthine <=> Urate. Reaction R02103 or R02107.
2. Urate <=> 5-Hydroxyisourate. Reaction R02106 or R09514.
3. 5-Hydroxyisourate <=> 5-Hydroxy-2-oxo-4-ureido-2,5-dihydro-1H-imidazole-5-carboxylate. Reaction R06601.
4. 5-Hydroxy-2-oxo-4-ureido-2,5-dihydro-1H-imidazole-5-carboxylate <=> (S)-Allantoin. 5-Hydroxy-2-oxo-4-ureido-2,5-dihydro-1H-imidazole-5-carboxylate <=> (S)-Allantoin + CO2 (R06604, EC 4.1.1.97). Catalysed by 2-oxo-4-hydroxy-4-carboxy-5-ureidoimidazoline decarboxylase: uraD (ACVQKU_10290).
5. (S)-Allantoin <=> Allantoate. (S)-Allantoin + H2O <=> Allantoate (R02425, EC 3.5.2.5). Catalysed by allantoinase: puuE (ACVQKU_10295).
6. Allantoate <=> Urea. Allantoate + H2O <=> (S)-Ureidoglycolate + Urea (R02422, EC 3.5.3.4). Catalysed by allantoicase: alc (ACVQKU_03110), alc (ACVQKU_10285).

[Reaction sequence 6]
1. Carbamoyl phosphate + L-Ornithine <=> L-Citrulline. Carbamoyl phosphate + L-Ornithine <=> Orthophosphate + L-Citrulline (R01398, EC 2.1.3.3). Catalysed by ornithine carbamoyltransferase: argF (ACVQKU_13415).
2. L-Citrulline + L-Aspartate <=> N-(L-Arginino)succinate. ATP + L-Citrulline + L-Aspartate <=> AMP + Diphosphate + N-(L-Arginino)succinate (R01954, EC 6.3.4.5). Catalysed by argininosuccinate synthase: argG (ACVQKU_29285).
3. N-(L-Arginino)succinate <=> L-Arginine + Fumarate. N-(L-Arginino)succinate <=> Fumarate + L-Arginine (R01086, EC 4.3.2.1). Catalysed by argininosuccinate lyase: argH (ACVQKU_12790).

[Reaction sequence 7 (genes listed for only part of it)]
1. IMP <=> N6-(1,2-Dicarboxyethyl)-AMP. Reaction R01135.
2. N6-(1,2-Dicarboxyethyl)-AMP <=> AMP. N6-(1,2-Dicarboxyethyl)-AMP <=> Fumarate + AMP (R01083, EC 4.3.2.2). Catalysed by adenylosuccinate lyase: purB.
3. AMP => ADP. Reaction R00127 or R00333.
4. ADP <=> ATP. ATP + NDP <=> ADP + Nucleoside triphosphate (R00331, EC 2.7.4.6). Catalysed by nucleoside-diphosphate kinase: ndk (ACVQKU_09470).

[Reaction sequence 8]
1. L-Glutamate <=> gamma-L-Glutamyl-L-cysteine. ATP + L-Glutamate + L-Cysteine <=> ADP + Orthophosphate + gamma-L-Glutamyl-L-cysteine (R00894, EC 6.3.2.2). Catalysed by glutamate---cysteine ligase: gshA (ACVQKU_16425).
2. gamma-L-Glutamyl-L-cysteine <=> Glutathione. ATP + gamma-L-Glutamyl-L-cysteine + Glycine <=> ADP + Orthophosphate + Glutathione (R00497, EC 6.3.2.3). Catalysed by glutathione synthase: gshB (ACVQKU_14930).

[Reaction sequence 9]
1. L-Proline <=> (S)-1-Pyrroline-5-carboxylate. L-Proline + Quinone <=> (S)-1-Pyrroline-5-carboxylate + Hydroquinone (R01253, EC 1.5.5.2). Catalysed by RHH-type transcriptional regulator, proline utilization regulon repressor / proline dehydrogenase / delta 1-pyrroline-5-carboxylate dehydrogenase: putA (ACVQKU_00635).
2. (S)-1-Pyrroline-5-carboxylate <=> L-Glutamate 5-semialdehyde. L-Glutamate 5-semialdehyde <=> (S)-1-Pyrroline-5-carboxylate + H2O (R03314). Non-enzymatic.
3. L-Glutamate 5-semialdehyde <=> L-Glutamate. L-Glutamate 5-semialdehyde + NADP+ + H2O <=> L-Glutamate + NADPH + H+ (R13148, EC 1.2.1.88). Catalysed by RHH-type transcriptional regulator, proline utilization regulon repressor / proline dehydrogenase / delta 1-pyrroline-5-carboxylate dehydrogenase: putA.

[Reaction sequence 10 (genes listed for only part of it)]
1. D-Fructose 6-phosphate <=> D-Glucosamine 6-phosphate. Reaction R00768.
2. D-Glucosamine 6-phosphate <=> alpha-D-Glucosamine 1-phosphate. Reaction R02060.
3. alpha-D-Glucosamine 1-phosphate <=> N-Acetyl-alpha-D-glucosamine 1-phosphate. Acetyl-CoA + alpha-D-Glucosamine 1-phosphate <=> CoA + N-Acetyl-alpha-D-glucosamine 1-phosphate (R05332, EC 2.3.1.157). Catalysed by bifunctional UDP-N-acetylglucosamine pyrophosphorylase / glucosamine-1-phosphate N-acetyltransferase: glmU (ACVQKU_15505).
4. N-Acetyl-alpha-D-glucosamine 1-phosphate <=> UDP-N-acetyl-alpha-D-glucosamine. UTP + N-Acetyl-alpha-D-glucosamine 1-phosphate <=> Diphosphate + UDP-N-acetyl-alpha-D-glucosamine (R00416, EC 2.7.7.23). Catalysed by bifunctional UDP-N-acetylglucosamine pyrophosphorylase / glucosamine-1-phosphate N-acetyltransferase: glmU.

[Reaction sequence 11 (genes listed for only part of it)]
1. Acetyl-CoA + Oxaloacetate <=> Citrate. Reaction R00351 (prpC), as in step 1 of reaction sequence 4.
2. Citrate <=> Isocitrate. Reaction R01325 (acnB), as in step 2 of reaction sequence 4. Then: Reaction R01900 (acnB), as in step 2 of reaction sequence 4. Alternatively: Reaction R01324 (acnB), as in step 2 of reaction sequence 4.
3. Isocitrate <=> 2-Oxoglutarate. Reaction R01899 then R00268 or R00267 or R00709.
4. 2-Oxoglutarate + Enzyme N6-(lipoyl)lysine => [Dihydrolipoyllysine-residue succinyltransferase] S-succinyldihydrolipoyllysine. Reaction R00621 then R03316 or R01700.
5. [Dihydrolipoyllysine-residue succinyltransferase] S-succinyldihydrolipoyllysine => Succinyl-CoA + Enzyme N6-(dihydrolipoyl)lysine. Succinyl-CoA + Enzyme N6-(dihydrolipoyl)lysine <=> CoA + [Dihydrolipoyllysine-residue succinyltransferase] S-succinyldihydrolipoyllysine (R02570, EC 2.3.1.61). Catalysed by 2-oxoglutarate dehydrogenase E2 component (dihydrolipoamide succinyltransferase): odhB (ACVQKU_07435).
6. Enzyme N6-(dihydrolipoyl)lysine <=> Enzyme N6-(lipoyl)lysine. Enzyme N6-(dihydrolipoyl)lysine + NAD+ <=> Enzyme N6-(lipoyl)lysine + NADH + H+ (R07618, EC 1.8.1.4). Catalysed by dihydrolipoyl dehydrogenase: lpdA (ACVQKU_05980), lpdA (ACVQKU_07440), lpdA (ACVQKU_11160).
7. Succinyl-CoA <=> Succinate. ATP + Succinate + CoA <=> ADP + Orthophosphate + Succinyl-CoA (R00405, EC 6.2.1.5). Catalysed by succinyl-CoA synthetase alpha subunit: sucD (ACVQKU_13870); succinyl-CoA synthetase beta subunit: sucC (ACVQKU_13875).
8. Succinate <=> Fumarate. Reaction R02164.
9. Fumarate <=> (S)-Malate. Reaction R01082 (fumC), as in step 7 of reaction sequence 3.
10. (S)-Malate <=> Oxaloacetate. Reaction R00342 or R00361.

[Reaction sequence 12 (genes listed for only part of it)]
1. UDP-N-acetyl-alpha-D-glucosamine <=> UDP-3-O-(3-hydroxytetradecanoyl)-N-acetylglucosamine. (3R)-3-Hydroxytetradecanoyl-[acyl-carrier protein] + UDP-N-acetyl-alpha-D-glucosamine <=> Acyl-carrier protein + UDP-3-O-(3-hydroxytetradecanoyl)-N-acetylglucosamine (R04567, EC 2.3.1.129). Catalysed by UDP-N-acetylglucosamine acyltransferase: lpxA (ACVQKU_10480).
2. UDP-3-O-(3-hydroxytetradecanoyl)-N-acetylglucosamine <=> UDP-3-O-(3-hydroxytetradecanoyl)-D-glucosamine. UDP-3-O-(3-hydroxytetradecanoyl)-N-acetylglucosamine + H2O <=> UDP-3-O-(3-hydroxytetradecanoyl)-D-glucosamine + Acetate (R04587, EC 3.5.1.108). Catalysed by UDP-3-O-[3-hydroxymyristoyl] N-acetylglucosamine deacetylase: lpxC (ACVQKU_02730).
3. UDP-3-O-(3-hydroxytetradecanoyl)-D-glucosamine <=> UDP-2,3-bis(3-hydroxytetradecanoyl)glucosamine. Reaction R04550.
4. UDP-2,3-bis(3-hydroxytetradecanoyl)glucosamine <=> Lipid X. Reaction R04549.
5. UDP-2,3-bis(3-hydroxytetradecanoyl)glucosamine + Lipid X <=> Lipid A disaccharide. UDP-2,3-bis(3-hydroxytetradecanoyl)glucosamine + Lipid X <=> UDP + Lipid A disaccharide (R04606, EC 2.4.1.182). Catalysed by lipid-A-disaccharide synthase: lpxB (ACVQKU_10475).
6. Lipid A disaccharide <=> 2,3,2'3'-Tetrakis(3-hydroxytetradecanoyl)-D-glucosaminyl-1,6-beta-D-glucosamine 1,4'-bisphosphate. ATP + Lipid A disaccharide <=> ADP + 2,3,2'3'-Tetrakis(3-hydroxytetradecanoyl)-D-glucosaminyl-1,6-beta-D-glucosamine 1,4'-bisphosphate (R04657, EC 2.7.1.130). Catalysed by tetraacyldisaccharide 4'-kinase: lpxK (ACVQKU_13375).
7. 2,3,2'3'-Tetrakis(3-hydroxytetradecanoyl)-D-glucosaminyl-1,6-beta-D-glucosamine 1,4'-bisphosphate <=> 3-Deoxy-D-manno-octulosonyl-lipid IV(A). 2,3,2'3'-Tetrakis(3-hydroxytetradecanoyl)-D-glucosaminyl-1,6-beta-D-glucosamine 1,4'-bisphosphate + CMP-3-deoxy-D-manno-octulosonate <=> 3-Deoxy-D-manno-octulosonyl-lipid IV(A) + CMP (R04658, EC 2.4.99.12). Catalysed by 3-deoxy-D-manno-octulosonic-acid transferase: waaA (ACVQKU_04320).
8. 3-Deoxy-D-manno-octulosonyl-lipid IV(A) <=> KDO2-lipid IVA. 3-Deoxy-D-manno-octulosonyl-lipid IV(A) + CMP-3-deoxy-D-manno-octulosonate <=> KDO2-lipid IVA + CMP (R05074, EC 2.4.99.13). Catalysed by 3-deoxy-D-manno-octulosonic-acid transferase: waaA.
9. KDO2-lipid IVA <=> Lauroyl-KDO2-lipid IV(A). Reaction R05146.
10. Lauroyl-KDO2-lipid IV(A) <=> KDO2-lipid A. Reaction R05075.

[Reaction sequence 13 (genes listed for only part of it)]
1. L-Aspartate <=> 4-Phospho-L-aspartate. Reaction R00480.
2. 4-Phospho-L-aspartate <=> L-Aspartate 4-semialdehyde. L-Aspartate 4-semialdehyde + Orthophosphate + NADP+ <=> 4-Phospho-L-aspartate + NADPH + H+ (R02291, EC 1.2.1.11). Catalysed by aspartate-semialdehyde dehydrogenase: asd (ACVQKU_28110).
3. L-Aspartate 4-semialdehyde <=> (2S,4S)-4-Hydroxy-2,3,4,5-tetrahydrodipicolinate. Reaction R10147.
4. (2S,4S)-4-Hydroxy-2,3,4,5-tetrahydrodipicolinate <=> 2,3,4,5-Tetrahydrodipicolinate. 2,3,4,5-Tetrahydrodipicolinate + NAD+ + H2O <=> (2S,4S)-4-Hydroxy-2,3,4,5-tetrahydrodipicolinate + NADH + H+ (R04198, EC 1.17.1.8). Catalysed by 4-hydroxy-tetrahydrodipicolinate reductase: dapB (ACVQKU_03130). Alternatively: 2,3,4,5-Tetrahydrodipicolinate + NADP+ + H2O <=> (2S,4S)-4-Hydroxy-2,3,4,5-tetrahydrodipicolinate + NADPH + H+ (R04199, EC 1.17.1.8). Catalysed by 4-hydroxy-tetrahydrodipicolinate reductase: dapB.
5. 2,3,4,5-Tetrahydrodipicolinate <=> N-Succinyl-2-L-amino-6-oxoheptanedioate. Succinyl-CoA + 2,3,4,5-Tetrahydrodipicolinate + H2O <=> CoA + N-Succinyl-2-L-amino-6-oxoheptanedioate (R04365, EC 2.3.1.117). Catalysed by 2,3,4,5-tetrahydropyridine-2,6-dicarboxylate N-succinyltransferase: dapD (ACVQKU_10590).
6. N-Succinyl-2-L-amino-6-oxoheptanedioate <=> N-Succinyl-LL-2,6-diaminoheptanedioate. Reaction R04475.
7. N-Succinyl-LL-2,6-diaminoheptanedioate <=> LL-2,6-Diaminoheptanedioate. N-Succinyl-LL-2,6-diaminoheptanedioate + H2O <=> Succinate + LL-2,6-Diaminoheptanedioate (R02734, EC 3.5.1.18). Catalysed by succinyl-diaminopimelate desuccinylase: dapE (ACVQKU_10600).
8. LL-2,6-Diaminoheptanedioate <=> meso-2,6-Diaminoheptanedioate (R02735, EC 5.1.1.7). Catalysed by diaminopimelate epimerase: dapF (ACVQKU_16055).
9. meso-2,6-Diaminoheptanedioate <=> L-Lysine. Reaction R00451.

[Reaction sequence 14 (genes listed for only part of it)]
1. L-Glutamate <=> L-Glutamyl-tRNA(Glu). tRNA(Glu) + L-Glutamate + ATP <=> L-Glutamyl-tRNA(Glu) + Diphosphate + AMP (R05578, EC 6.1.1.17). Catalysed by glutamyl-tRNA synthetase: gltX (ACVQKU_10755).
2. L-Glutamyl-tRNA(Glu) <=> (S)-4-Amino-5-oxopentanoate. L-Glutamyl-tRNA(Glu) + NADPH + H+ <=> (S)-4-Amino-5-oxopentanoate + tRNA(Glu) + NADP+ (R04109, EC 1.2.1.70). Catalysed by glutamyl-tRNA reductase: hemA (ACVQKU_02430).
3. (S)-4-Amino-5-oxopentanoate <=> 5-Aminolevulinate. Reaction R02272.
4. 5-Aminolevulinate <=> Porphobilinogen. 2 5-Aminolevulinate <=> Porphobilinogen + 2 H2O (R00036, EC 4.2.1.24). Catalysed by porphobilinogen synthase: hemB (ACVQKU_01765).
5. Porphobilinogen <=> Hydroxymethylbilane. 4 Porphobilinogen + H2O <=> Hydroxymethylbilane + 4 Ammonia (R00084, EC 2.5.1.61). Catalysed by hydroxymethylbilane synthase: hemC (ACVQKU_12750).
6. Hydroxymethylbilane <=> Uroporphyrinogen III. Reaction R03165.
7. Uroporphyrinogen III <=> Coproporphyrinogen III. Uroporphyrinogen III <=> Coproporphyrinogen III + 4 CO2 (R03197, EC 4.1.1.37). Catalysed by uroporphyrinogen decarboxylase: hemE (ACVQKU_00625).
8. Coproporphyrinogen III <=> Protoporphyrinogen IX. Coproporphyrinogen III + Oxygen <=> Protoporphyrinogen IX + 2 CO2 + 2 H2O (R03220, EC 1.3.3.3). Catalysed by coproporphyrinogen III oxidase: hemF (ACVQKU_12020).
9. Protoporphyrinogen IX <=> Protoporphyrin. Reaction R03222 or R09489 or R12605.
10. Protoporphyrin <=> Heme. Reaction R00310.

[Reaction sequence 15 (genes listed for only part of it)]
1. ADP <=> dADP. Reaction R02017.
2. dADP <=> dATP. ATP + dADP <=> ADP + dATP (R01137, EC 2.7.4.6). Catalysed by nucleoside-diphosphate kinase: ndk.
3. New starting compound: GDP <=> dGDP. Reaction R02019.
4. dGDP <=> dGTP. ATP + dGDP <=> ADP + dGTP (R01857, EC 2.7.4.6). Catalysed by nucleoside-diphosphate kinase: ndk.
5. New starting compound: CDP <=> dCDP. Reaction R02024.
6. dCDP <=> dCTP. ATP + dCDP <=> ADP + dCTP (R02326, EC 2.7.4.6). Catalysed by nucleoside-diphosphate kinase: ndk.
7. New starting compound: UDP <=> dUDP. Reaction R02018.
8. dUDP <=> dUTP. ATP + dUDP <=> ADP + dUTP (R02331, EC 2.7.4.6). Catalysed by nucleoside-diphosphate kinase: ndk.

[Reaction sequence 16 (genes listed for only part of it)]
1. L-Tyrosine <=> 3-(4-Hydroxyphenyl)pyruvate. L-Tyrosine + 2-Oxoglutarate <=> 3-(4-Hydroxyphenyl)pyruvate + L-Glutamate (R00734, EC 2.6.1.9). Catalysed by histidinol-phosphate aminotransferase: hisC (ACVQKU_02000), hisC (ACVQKU_14645).
2. 3-(4-Hydroxyphenyl)pyruvate <=> Homogentisate. Reaction R02521.
3. Homogentisate <=> 4-Maleylacetoacetate. Homogentisate + Oxygen <=> 4-Maleylacetoacetate (R02519, EC 1.13.11.5). Catalysed by homogentisate 1,2-dioxygenase: hmgA (ACVQKU_03930).
4. 4-Maleylacetoacetate <=> 4-Fumarylacetoacetate (R03181, EC 5.2.1.2). Catalysed by maleylacetoacetate isomerase: maiA (ACVQKU_14670).
5. 4-Fumarylacetoacetate <=> Acetoacetate + Fumarate. Acetoacetate + Fumarate <=> 4-Fumarylacetoacetate + H2O (R01364, EC 3.7.1.2). Catalysed by fumarylacetoacetase: fahA (ACVQKU_03935).

[Reaction sequence 17 (genes listed for only part of it)]
1. Glycerone phosphate <=> D-Glyceraldehyde 3-phosphate. D-Glyceraldehyde 3-phosphate <=> Glycerone phosphate (R01015, EC 5.3.1.1). Catalysed by triosephosphate isomerase (TIM): tpiA (ACVQKU_11785).
2. D-Glyceraldehyde 3-phosphate <=> 3-Phospho-D-glyceroyl phosphate. D-Glyceraldehyde 3-phosphate + Orthophosphate + NAD+ <=> 3-Phospho-D-glyceroyl phosphate + NADH + H+ (R01061, EC 1.2.1.12). Catalysed by glyceraldehyde 3-phosphate dehydrogenase (phosphorylating): gap (ACVQKU_03080).
3. 3-Phospho-D-glyceroyl phosphate <=> 3-Phospho-D-glycerate. Reaction R01512.
4. 3-Phospho-D-glycerate <=> 2-Phospho-D-glycerate. 2-Phospho-D-glycerate <=> 3-Phospho-D-glycerate (R01518, EC 5.4.2.11). Catalysed by 2,3-bisphosphoglycerate-dependent phosphoglycerate mutase: gpmA (ACVQKU_14900).
5. 2-Phospho-D-glycerate <=> Phosphoenolpyruvate. Reaction R00658.
6. Phosphoenolpyruvate <=> Pyruvate. ATP + Pyruvate <=> ADP + Phosphoenolpyruvate (R00200, EC 2.7.1.40). Catalysed by pyruvate kinase: pyk (ACVQKU_13775).

[Reaction sequence 18 (genes listed for only part of it)]
1. beta-D-Glucose 6-phosphate <=> D-Glucono-1,5-lactone 6-phosphate. beta-D-Glucose 6-phosphate + NADP+ <=> D-Glucono-1,5-lactone 6-phosphate + NADPH + H+ (R02736, EC 1.1.1.363, 1.1.1.49). Catalysed by glucose-6-phosphate 1-dehydrogenase: zwf (ACVQKU_04590). Alternatively: beta-D-Glucose 6-phosphate + NAD+ <=> D-Glucono-1,5-lactone 6-phosphate + NADH + H+ (R10907, EC 1.1.1.363). Catalysed by glucose-6-phosphate 1-dehydrogenase: zwf.
2. D-Glucono-1,5-lactone 6-phosphate <=> 6-Phospho-D-gluconate. Reaction R02035.
3. 6-Phospho-D-gluconate <=> D-Ribulose 5-phosphate. 6-Phospho-D-gluconate + NADP+ <=> D-Ribulose 5-phosphate + CO2 + NADPH + H+ (R01528, EC 1.1.1.44). Catalysed by 6-phosphogluconate dehydrogenase: gndA (ACVQKU_28340). Alternatively: 6-Phospho-D-gluconate + NAD+ <=> D-Ribulose 5-phosphate + CO2 + NADH + H+ (R10221, EC 1.1.1.343). Catalysed by 6-phosphogluconate dehydrogenase: gndA.

[Reaction sequence 19 (genes listed for only part of it)]
1. Pimeloyl-[acyl-carrier protein] <=> 8-Amino-7-oxononanoate. Pimeloyl-[acyl-carrier protein] + L-Alanine <=> 8-Amino-7-oxononanoate + Acyl-carrier protein + CO2 (R10124, EC 2.3.1.47). Catalysed by 8-amino-7-oxononanoate synthase: bioF (ACVQKU_15275).
2. New starting compound: Pimeloyl-CoA <=> 8-Amino-7-oxononanoate. Pimeloyl-CoA + L-Alanine <=> 8-Amino-7-oxononanoate + CoA + CO2 (R03210, EC 2.3.1.47). Catalysed by 8-amino-7-oxononanoate synthase: bioF.
3. 8-Amino-7-oxononanoate <=> 7,8-Diaminononanoate. S-Adenosyl-L-methionine + 8-Amino-7-oxononanoate <=> S-Adenosyl-4-methylthio-2-oxobutanoate + 7,8-Diaminononanoate (R03231, EC 2.6.1.62). Catalysed by adenosylmethionine---8-amino-7-oxononanoate aminotransferase: bioA (ACVQKU_15270).
4. 7,8-Diaminononanoate <=> Dethiobiotin. Reaction R03182.
5. Dethiobiotin <=> Biotin. Dethiobiotin + Sulfur donor + 2 S-Adenosyl-L-methionine + 2 e- + 2 H+ <=> Biotin + 2 L-Methionine + 2 5'-Deoxyadenosine (R01078, EC 2.8.1.6). Catalysed by biotin synthase: bioB (ACVQKU_15285).

[Reaction sequence 20 (genes listed for only part of it)]
1. D-Erythrose 4-phosphate <=> 4-Phospho-D-erythronate. Reaction R01825.
2. 4-Phospho-D-erythronate <=> 2-Oxo-3-hydroxy-4-phosphobutanoate. Reaction R04210.
3. 2-Oxo-3-hydroxy-4-phosphobutanoate <=> O-Phospho-4-hydroxy-L-threonine. O-Phospho-4-hydroxy-L-threonine + 2-Oxoglutarate <=> 2-Oxo-3-hydroxy-4-phosphobutanoate + L-Glutamate (R05085, EC 2.6.1.52). Catalysed by phosphoserine aminotransferase: serC (ACVQKU_04985).
4. O-Phospho-4-hydroxy-L-threonine <=> 2-Amino-3-oxo-4-phosphonooxybutyrate. O-Phospho-4-hydroxy-L-threonine + NAD+ <=> 2-Amino-3-oxo-4-phosphonooxybutyrate + NADH + H+ (R05681, EC 1.1.1.262). Catalysed by 4-hydroxythreonine-4-phosphate dehydrogenase: pdxA (ACVQKU_14145).
5. 2-Amino-3-oxo-4-phosphonooxybutyrate <=> 3-Amino-2-oxopropyl phosphate. 2-Amino-3-oxo-4-phosphonooxybutyrate <=> 3-Amino-2-oxopropyl phosphate + CO2 (R07406, EC 1.1.1.262). Catalysed by 4-hydroxythreonine-4-phosphate dehydrogenase: pdxA.
6. 3-Amino-2-oxopropyl phosphate <=> Pyridoxine phosphate. Reaction R05838.
7. Pyridoxine phosphate <=> Pyridoxal phosphate. Pyridoxine phosphate + Oxygen <=> Hydrogen peroxide + Pyridoxal phosphate (R00278, EC 1.4.3.5). Catalysed by pyridoxamine 5'-phosphate oxidase: pdxH (ACVQKU_13490).

[Reaction sequence 21]
1. 3-Methyl-2-oxobutanoic acid + Acetyl-CoA <=> alpha-Isopropylmalate. alpha-Isopropylmalate + CoA <=> Acetyl-CoA + 3-Methyl-2-oxobutanoic acid + H2O (R01213, EC 2.3.3.13). Catalysed by 2-isopropylmalate synthase: ACVQKU_11825.
2. alpha-Isopropylmalate => (2R,3S)-3-Isopropylmalate. alpha-Isopropylmalate <=> 2-Isopropylmaleate + H2O (R03968, EC 4.2.1.33). Catalysed by 3-isopropylmalate/(R)-2-methylmalate dehydratase small subunit: leuD (ACVQKU_28125). Then: (2R,3S)-3-Isopropylmalate <=> 2-Isopropylmaleate + H2O (R04001, EC 4.2.1.33). Catalysed by 3-isopropylmalate/(R)-2-methylmalate dehydratase small subunit: leuD.

This pathway is Metabolic pathways - Burkholderia sola.
KEGG pathway bsoa01100
Class: Pathway map
